One subsystem of JX_bin_33_pep (JianfengLiu1/Biohydrogen_GEMs_iMeta), a genome-scale metabolic model of an organism or community that the file does not name: 16 reactions and 6 genes.
The model file names no subsystems; reactions are grouped by the subsystem or pathway that their identifiers have in BiGG, VMH, KEGG or MetaCyc, so a group may be only a fragment of its pathway.

reaction | equation | compartment | EC | gene rule | PMID
Fatty-acid-CoA thioesterase (tetradecanoate) | H2O + Tetradecanoyl-CoA (n-C14:0CoA) -> CoA + H+ + Tetradecanoate (n-C14:0) | cytosol | 3.1.2.2 | - | -
Fatty-acid-CoA thioesterase (hexadecanoate) | H2O + Palmitoyl-CoA (n-C16:0CoA) -> CoA + H+ + Hexadecanoate (n-C16:0) | cytosol | 3.1.2.2, 3.1.2.22 | - | -
Fatty-acid-CoA thioesterase (hexadecenoate) | H2O + Hexadecenoyl-CoA (n-C16:1CoA) -> CoA + H+ + Hexadecenoate (n-C16:1) | cytosol | - | - | -
Fatty-acid-CoA thioesterase (octadecenoate) | H2O + Octadecenoyl-CoA (n-C18:1CoA) -> CoA + H+ + Octadecenoate (n-C18:1) | cytosol | - | - | -
Glucosamine-1-phosphate N-acetyltransferase | Acetyl-CoA + D-Glucosamine 1-phosphate -> N-Acetyl-D-glucosamine 1-phosphate + CoA + H+ | cytosol | 2.3.1.157, 2.3.1.4 | JX_bin_33_GM000352 | -
UDP-N-acetylglucosamine diphosphorylase | N-Acetyl-D-glucosamine 1-phosphate + H+ + UTP -> Diphosphate + UDP-N-acetyl-D-glucosamine | cytosol | 2.7.7.23 | JX_bin_33_GM000352 | -
UDP-N-acetylglucosamine-N-acetylmuramyl-(pentapeptide)pyrophosphoryl-undecaprenol N-acetylglucosamine transferase | UDP-N-acetyl-D-glucosamine + Undecaprenyl-diphospho-N-acetylmuramoyl-L-alanyl-D-glutamyl-meso-2,6-diaminopimeloyl-D-alanyl-D-alanine -> H+ + Undecaprenyl-diphospho-N-acetylmuramoyl-(N-acetylglucosamine)-L-ala-D-glu-meso-2,6-diaminopimeloyl-D-ala-D-ala + UDP | cytosol | 2.4.1.227 | - | -
UTP-glucose-1-phosphate uridylyltransferase (irreversible) | D-Glucose 1-phosphate + H+ + UTP -> Diphosphate + UDPglucose | cytosol | 2.7.7.64, 2.7.7.9 | JX_bin_33_GM001389 | -
Glutamine-fructose-6-phosphate transaminase | D-Fructose 6-phosphate + L-Glutamine -> D-Glucosamine 6-phosphate + L-Glutamate | cytosol | 2.6.1.16 | JX_bin_33_GM000351 | -
Phosphoglucosamine mutase | D-Glucosamine 1-phosphate <-> D-Glucosamine 6-phosphate | cytosol | 5.4.2.10 | JX_bin_33_GM000291 | -
Myo-inositol 1-phosphatase | H2O + 1D-myo-Inositol 1-phosphate -> Myo-Inositol + Phosphate | cytosol | 3.1.3.25 | JX_bin_33_GM001270 | -
UDP-N-acetylmuramoyl-L-alanyl-D-glutamyl-meso-2,6-diaminopimeloyl-D-alanyl-D-alanine synthetase | D-Alanyl-D-alanine + ATP + UDP-N-acetylmuramoyl-L-alanyl-D-gamma-glutamyl-meso-2,6-diaminopimelate -> ADP + H+ + Phosphate + UDP-N-acetylmuramoyl-L-alanyl-D-glutamyl-meso-2,6-diaminopimeloyl-D-alanyl-D-alanine | cytosol | 6.3.2.10 | - | -
Phospho-N-acetylmuramoyl-pentapeptide-transferase (meso-2,6-diaminopimelate) | Undecaprenyl phosphate + UDP-N-acetylmuramoyl-L-alanyl-D-glutamyl-meso-2,6-diaminopimeloyl-D-alanyl-D-alanine -> Undecaprenyl-diphospho-N-acetylmuramoyl-L-alanyl-D-glutamyl-meso-2,6-diaminopimeloyl-D-alanyl-D-alanine + UMP | cytosol | 2.7.8.13 | - | -
GDP-mannose phyrophosphatase | GDP-D-mannose + H2O -> GMP + 2 H+ + D-Mannose 1-phosphate | cytosol | 3.6.1.-, 3.6.1.21 | - | -
Mannose-1-phosphate guanylyltransferase (GDP) | GDP + H+ + D-Mannose 1-phosphate -> GDP-D-mannose + Phosphate | cytosol | 2.7.7.22 | JX_bin_33_GM001020 | -
Boundary reactions, extracellular space, leaves the system: Undecaprenyl phosphate.

Subsystem: Cell Envelope Biosynthesis